Biotin metabolism - Paenarthrobacter sp. NyZ202
KEGG pathway pany00780
Organism: Paenarthrobacter sp. NyZ202 (Prokaryotes > Bacteria > Actinomycetota > Paenarthrobacter)
Derived from the reference map by orthology, which does not show that the pathway is active here.
Only part of this genome's gene assignments is listed here.
Class: Metabolism > Metabolism of cofactors and vitamins

Reactions
  Malonyl-[acp] methyl ester => 3-Ketoglutaryl-[acp] methyl ester. Malonyl-[acp] methyl ester + Malonyl-[acyl-carrier protein] <=> 3-Ketoglutaryl-[acp] methyl ester + CO2 + Acyl-carrier protein (R10115, EC 2.3.1.179). Catalysed by 3-oxoacyl-[acyl-carrier-protein] synthase II: ACPFL9_12485.
  Glutaryl-[acp] methyl ester => 3-Ketopimeloyl-[acp] methyl ester. Glutaryl-[acp] methyl ester + Malonyl-[acyl-carrier protein] <=> 3-Ketopimeloyl-[acp] methyl ester + CO2 + Acyl-carrier protein (R10119, EC 2.3.1.179). Catalysed by 3-oxoacyl-[acyl-carrier-protein] synthase II: ACPFL9_12485.
  Dethiobiotin => Biotin. Dethiobiotin + Sulfur donor + 2 S-Adenosyl-L-methionine + 2 e- + 2 H+ <=> Biotin + 2 L-Methionine + 2 5'-Deoxyadenosine (R01078, EC 2.8.1.6). Catalysed by biotin synthase: bioB (ACPFL9_05475).
